# Cardiolipin Biosynthesis CL(16:0/18:4(6Z,9Z,12Z,15Z)/22:6(4Z,7Z,10Z,13Z,16Z,19Z)/22:6(4Z,7Z,10Z,13Z,16Z,19Z)) (SMP0281139)

Organism: Mus musculus
Category: Metabolite Pathway / Metabolic

## Summary
Cardiolipin (CL) is an important component of the inner mitochondrial membrane where it constitutes about 20% of the total lipid composition. It is essential for the optimal function of numerous enzymes that are involved in mitochondrial energy metabolism (Wikipedia). Cardiolipin biosynthesis occurs mainly in the mitochondria, but there also exists an alternative synthesis route for CDP-diacylglycerol that takes place in the endoplasmic reticulum. This second route may supplement this pathway. All membrane-localized enzymes are coloured dark green in the image. First, dihydroxyacetone phosphate (or glycerone phosphate) from glycolysis is used by the cytosolic enzyme glycerol-3-phosphate dehydrogenase [NAD(+)] to synthesize sn-glycerol 3-phosphate. Second, the mitochondrial outer membrane enzyme glycerol-3-phosphate acyltransferase esterifies an acyl-group to the sn-1 position of sn-glycerol 3-phosphate to form 1-acyl-sn-glycerol 3-phosphate (lysophosphatidic acid or LPA). Third, the enzyme 1-acyl-sn-glycerol-3-phosphate acyltransferase converts LPA into phosphatidic acid (PA or 1,2-diacyl-sn-glycerol 3-phosphate) by esterifying an acyl-group to the sn-2 position of the glycerol backbone. PA is then transferred to the inner mitochondrial membrane to continue cardiolipin synthesis. Fourth, magnesium-dependent phosphatidate cytidylyltransferase catalyzes the conversion of PA into CDP-diacylglycerol. Fifth, CDP-diacylglycerol--glycerol-3-phosphate 3-phosphatidyltransferase synthesizes phosphatidylglycerophosphate (PGP). Sixth, phosphatidylglycerophosphatase and protein-tyrosine phosphatase dephosphorylates PGP to form phosphatidylglycerol (PG). Last, cardiolipin synthase catalyzes the synthesis of cardiolipin by transferring a phosphatidyl group from a second CDP-diacylglycerol to PG. It requires a divalent metal cation cofactor.

## References
PMID 3027100, PMID 3755721, PMID 3015943, PMID 1721057, PMID 16682971, PMID 16141072